Cardiolipin Biosynthesis CL(16:1(8Z)/16:1(8Z)/18:2(9Z,12Z)/16:0) (SMP0640136)

Organism: Rattus norvegicus
Category: Metabolite Pathway / Metabolic
Propagated by homology from SMP0209289

Description:
Cardiolipin (CL) is an important component of the inner mitochondrial membrane where it constitutes about 20% of the total lipid composition. It is essential for the optimal function of numerous enzymes that are involved in mitochondrial energy metabolism (Wikipedia). Cardiolipin biosynthesis occurs mainly in the mitochondria, but there also exists an alternative synthesis route for CDP-diacylglycerol that takes place in the endoplasmic reticulum. This second route may supplement this pathway. All membrane-localized enzymes are coloured dark green in the image. First, dihydroxyacetone phosphate (or glycerone phosphate) from glycolysis is used by the cytosolic enzyme glycerol-3-phosphate dehydrogenase [NAD(+)] to synthesize sn-glycerol 3-phosphate. Second, the mitochondrial outer membrane enzyme glycerol-3-phosphate acyltransferase esterifies an acyl-group to the sn-1 position of sn-glycerol 3-phosphate to form 1-acyl-sn-glycerol 3-phosphate (lysophosphatidic acid or LPA). Third, the enzyme 1-acyl-sn-glycerol-3-phosphate acyltransferase converts LPA into phosphatidic acid (PA or 1,2-diacyl-sn-glycerol 3-phosphate) by esterifying an acyl-group to the sn-2 position of the glycerol backbone. PA is then transferred to the inner mitochondrial membrane to continue cardiolipin synthesis. Fourth, magnesium-dependent phosphatidate cytidylyltransferase catalyzes the conversion of PA into CDP-diacylglycerol. Fifth, CDP-diacylglycerol--glycerol-3-phosphate 3-phosphatidyltransferase synthesizes phosphatidylglycerophosphate (PGP). Sixth, phosphatidylglycerophosphatase and protein-tyrosine phosphatase dephosphorylates PGP to form phosphatidylglycerol (PG). Last, cardiolipin synthase catalyzes the synthesis of cardiolipin by transferring a phosphatidyl group from a second CDP-diacylglycerol to PG. It requires a divalent metal cation cofactor.

References:
PMID 15057822, PMID 22673903